E. coli iJR904 (bioasp/meneco-pp): Transport, Outer Membrane Porin
Organism: an organism or community that the file does not name
203 reactions.
The model file names no subsystems; reactions are grouped by the subsystem or pathway that their identifiers have in BiGG, VMH, KEGG or MetaCyc, so a group may be only a fragment of its pathway.

1. 23cAMP transport via diffusion (extracellular to periplasm) (23CAMPtex)
   2',3'-Cyclic AMP [extraorganism] <-> 2',3'-Cyclic AMP [periplasm]

2. 23cCMP transport via diffusion (extracellular to periplasm) (23CCMPtex)
   2',3'-Cyclic CMP [extraorganism] <-> 2',3'-Cyclic CMP [periplasm]

3. 23cUMP transport via diffusion (extracellular to periplasm) (23CUMPtex)
   2',3'-Cyclic UMP [extraorganism] <-> 2',3'-Cyclic UMP [periplasm]

4. 2,3-diaminopropionate transport via diffusion (23DAPPAtex)
   2,3-diaminopropionate [extraorganism] <-> 2,3-diaminopropionate [periplasm]

5. Meso-2,6-Diaminoheptanedioate transport via diffusion (extracellular to periplasm) (26DAHtex)
   Meso-2,6-Diaminoheptanedioate [extraorganism] <-> Meso-2,6-Diaminoheptanedioate [periplasm]

6. Dihydroxyphenylacetaldehyde transport via diffusion (extracellular to periplasm) (34dhpactex)
   3,4-Dihydroxyphenylacetaldehyde [extraorganism] <-> 3,4-Dihydroxyphenylacetaldehyde [periplasm]

7. 3AMP transport via diffusion (extracellular to periplasm) (3AMPtex)
   3 AMP C10H12N5O7P [extraorganism] <-> 3 AMP C10H12N5O7P [periplasm]

8. 3GMP transport via diffusion (extracellular to periplasm) (3GMPtex)
   Guanosine 3 phosphate C10H12N5O8P [extraorganism] <-> Guanosine 3 phosphate C10H12N5O8P [periplasm]

9. 3-hydroxypropionate transport via diffusion (extracellular to periplasm) (3HPPtex)
   3-Hydroxypropanoate [extraorganism] <-> 3-Hydroxypropanoate [periplasm]

10. LalaDgluMdap (tripeptide) transport via diffusion (extracellular to periplasm) (3PEPTtex)
   L-alanine-D-glutamate-meso-2,6-diaminoheptanedioate [extraorganism] <-> L-alanine-D-glutamate-meso-2,6-diaminoheptanedioate [periplasm]

11. 4-hydroxyphenylacetaldehyde transport via diffusion (extracellular to periplasm) (4HOXPACDtex)
   4-Hydroxyphenylacetaldehyde [extraorganism] <-> 4-Hydroxyphenylacetaldehyde [periplasm]

12. LalaDgluMdapDala (pentapeptide) transport via diffusion (extracellular to periplasm) (4PEPTtex)
   L-alanine-D-glutamate-meso-2,6-diaminoheptanedioate-D-alanine [extraorganism] <-> L-alanine-D-glutamate-meso-2,6-diaminoheptanedioate-D-alanine [periplasm]

13. 5-Methylthio-D-ribose transport via proton diffusion (extracellular to periplasm) (5MTRtex)
   5-Methylthio-D-ribose [extraorganism] <-> 5-Methylthio-D-ribose [periplasm]

14. 4-aminobutyrate transport via diffusion (extracellular to periplasm) (ABUTtex)
   4-Aminobutanoate [extraorganism] <-> 4-Aminobutanoate [periplasm]

15. Acetaldehyde transport via diffusion (extracellular to periplasm) (ACALDtex)
   Acetaldehyde [extraorganism] <-> Acetaldehyde [periplasm]

16. N-acetyl-D-galactosamine 1-phosphate transport via diffusion (extracellular to periplasm) (ACGAL1Ptex)
   N-Acetyl-D-galactosamine 1-phosphate [extraorganism] <-> N-Acetyl-D-galactosamine 1-phosphate [periplasm]

17. N-acetyl-D-glucosamine 1-phosphate transport via diffusion (extracellular to periplasm) (ACGAM1Ptex)
   N-Acetyl-D-glucosamine 1-phosphate [extraorganism] <-> N-Acetyl-D-glucosamine 1-phosphate [periplasm]

18. N-Acetyl-D-glucosamine transport via diffusion (extracellular to periplasm) (ACGAtex)
   N-Acetyl-D-glucosamine [extraorganism] <-> N-Acetyl-D-glucosamine [periplasm]

19. N-acetyl-D-mannosamine transport via diffusion (extracellular to periplasm) (ACMANAtex)
   N-Acetyl-D-mannosamine [extraorganism] <-> N-Acetyl-D-mannosamine [periplasm]

20. N-acetylmuramate transport via diffusion (extracellular to periplasm) (ACMUMtex)
   N-Acetylmuramate [extraorganism] -> N-Acetylmuramate [periplasm]

21. O-Acetyl-L-serine transport via diffusion (extracellular to periplasm) (ACSERtex)
   O-Acetyl-L-serine [extraorganism] <-> O-Acetyl-L-serine [periplasm]

22. Acetate transport via diffusion (extracellular to periplasm) (ACtex)
   Acetate [extraorganism] <-> Acetate [periplasm]

23. Adenine transport via diffusion (extracellular to periplasm) (ADEtex)
   Adenine [extraorganism] <-> Adenine [periplasm]

24. Agmatine transport via diffusion (extracellular to periplasm) (AGMtex)
   Agmatine [extraorganism] <-> Agmatine [periplasm]

25. Alpha-ketoglutarate transport via diffusion (extracellular to periplasm) (AKGtex)
   2-Oxoglutarate [extraorganism] <-> 2-Oxoglutarate [periplasm]

26. D-alanyl-D-alanine (DalaDala) transport via diffusion (extracellular to periplasm) (ALAALAtex)
   D-Alanyl-D-alanine [extraorganism] <-> D-Alanyl-D-alanine [periplasm]

27. Allose transport via diffusion (extracellular to periplasm) (ALLtex)
   all-D [extraorganism] <-> all-D [periplasm]

28. AMP transport via diffusion (extracellular to periplasm) (AMPtex)
   AMP C10H12N5O7P [extraorganism] <-> AMP C10H12N5O7P [periplasm]

29. GlcNAc-anhMurNAc transport via diffusion (extracellular to periplasm) (ANHGMtex)
   N-Acetyl-D-glucosamine(anhydrous)N-Acetylmuramic acid [extraorganism] <-> N-Acetyl-D-glucosamine(anhydrous)N-Acetylmuramic acid [periplasm]

30. Arbutin transport via diffusion (extracellular to periplasm) (ARBTtex)
   Arbutin C12H16O7 [extraorganism] -> Arbutin C12H16O7 [periplasm]

31. L-arabinose transport via diffusion (extracellular to periplasm) (ARBtex)
   arab-L [extraorganism] <-> arab-L [periplasm]

32. L-arginine transport via diffusion (extracellular to periplasm) (ARGtex)
   arg-L [extraorganism] <-> arg-L [periplasm]

33. L-ascorbate transport via diffusion (extracellular to periplasm) (ASCBtex)
   ascb-L [extraorganism] <-> ascb-L [periplasm]

34. L-asparagine transport via diffusion (extracellular to periplasm) (ASNtex)
   asn-L [extraorganism] <-> asn-L [periplasm]

35. Arsenite transport via diffusion (extracellular to periplasm) (ASO3tex)
   Arsenite [extraorganism] <-> Arsenite [periplasm]

36. L-aspartate transport via diffusion (extracellular to periplasm) (ASPtex)
   asp-L [extraorganism] <-> asp-L [periplasm]

37. Beta-alanine transport via diffusion (extracellular to periplasm) (BALAtex)
   ala-B [extraorganism] <-> ala-B [periplasm]

38. Biotin transport via diffusion (extracellular to periplasm) (BTNtex)
   Biotin [extraorganism] <-> Biotin [periplasm]

39. Butanesulfonate transport via diffusion (extracellular to periplasm) (BUTSO3tex)
   Butanesulfonate [extraorganism] <-> Butanesulfonate [periplasm]

40. Calcium (Ca+2) transport via diffusion (extracellular to periplasm) (CA2tex), EC 3.6.3.8
   Calcium [extraorganism] <-> Calcium [periplasm]

41. Cadmium (Cd+2) transport via diffusion (extracellular to periplasm) (CD2tex)
   Cadmium [extraorganism] <-> Cadmium [periplasm]

42. L-Cysteinylglycine transport via diffusion (extracellular to periplasm) (CGLYtex)
   Cys Gly C5H10N2O3S [extraorganism] <-> Cys Gly C5H10N2O3S [periplasm]

43. Choline transport via diffusion (extracellular to periplasm) (CHLtex)
   Choline C5H14NO [extraorganism] <-> Choline C5H14NO [periplasm]

44. Chitobiose transport via diffusion (extracellular to periplasm) (CHTBStex)
   N,N'-diacetylchitobiose [extraorganism] <-> N,N'-diacetylchitobiose [periplasm]

45. Citrate transport via diffusion (extracellular to periplasm) (CITtex)
   Citrate [extraorganism] <-> Citrate [periplasm]

46. CMP transport via diffusion (extracellular to periplasm) (CMPtex)
   CMP C9H12N3O8P [extraorganism] <-> CMP C9H12N3O8P [periplasm]

47. CO2 transport via diffusion (extracellular to periplasm) (CO2tex)
   CO2 [extraorganism] <-> CO2 [periplasm]

48. Cobalt (Co+2) transport via diffusion (extracellular to periplasm) (COBALT2tex)
   Co2+ [extraorganism] <-> Co2+ [periplasm]

49. D-carnitine transport via diffusion (extracellular to periplasm) (CRNDtex)
   crn-D [extraorganism] <-> crn-D [periplasm]

50. L-carnitine transport via diffusion (extracellular to periplasm) (CRNtex)
   L-Carnitine [extraorganism] <-> L-Carnitine [periplasm]

51. Cytosine transport via diffusion (extracellular to periplasm) (CSNtex)
   Cytosine [extraorganism] <-> Cytosine [periplasm]

52. Copper (Cu+2) transport via diffusion (extracellular to periplasm) (CU2tex)
   Copper [extraorganism] <-> Copper [periplasm]

53. Copper (Cu+1) transport via diffusion (extracellular to periplasm) (CUtex)
   Cu+ [extraorganism] <-> Cu+ [periplasm]

54. Cyanate transport via diffusion (extracellular to periplasm) (CYNTtex)
   Cyanate [extraorganism] <-> Cyanate [periplasm]

55. D-cysteine transport via diffusion (extracellular to periplasm) (CYSDtex)
   cys-D [extraorganism] <-> cys-D [periplasm]

56. L-cysteine transport via diffusion (extracellular to periplasm) (CYStex)
   cys-L [extraorganism] <-> cys-L [periplasm]

57. Cytidine transport via diffusion (extracellular to periplasm) (CYTDtex)
   Cytidine [extraorganism] <-> Cytidine [periplasm]

58. D-Alanine transport via diffusion (extracellular to periplasm) (DALAtex)
   ala-D [extraorganism] <-> ala-D [periplasm]

59. DAMP transport via diffusion (extracellular to periplasm) (DAMPtex)
   DAMP C10H12N5O6P [extraorganism] <-> DAMP C10H12N5O6P [periplasm]

60. 1,5-Diaminopentane transport via diffusion (extracellular to periplasm) (DAPtex)
   1,5-Diaminopentane [extraorganism] <-> 1,5-Diaminopentane [periplasm]

61. Decanoate transport via diffusion (extracellular to periplasm) (DCAtex)
   Decanoate (n-C10:0) [extraorganism] <-> Decanoate (n-C10:0) [periplasm]

62. DCMP transport via diffusion (extracellular to periplasm) (DCMPtex)
   DCMP C9H12N3O7P [extraorganism] <-> DCMP C9H12N3O7P [periplasm]

63. DGMP transport via diffusion (extracellular to periplasm) (DGMPtex)
   DGMP C10H12N5O7P [extraorganism] <-> DGMP C10H12N5O7P [periplasm]

64. Deoxyguanosine transport via diffusion (extracellular to periplasm) (DGSNtex)
   Deoxyguanosine [extraorganism] <-> Deoxyguanosine [periplasm]

65. Dihydroxyacetone transport via diffusion (extracellular to periplasm) (DHAtex)
   Dihydroxyacetone [extraorganism] <-> Dihydroxyacetone [periplasm]

66. Dimethyl sulfoxide transport via diffusion (extracellular to periplasm) (DMSOtex)
   Dimethyl sulfoxide [extraorganism] <-> Dimethyl sulfoxide [periplasm]

67. Dimethyl sulfide transport via diffusion (extracellular to periplasm) (DMStex)
   Dimethyl sulfide [extraorganism] <-> Dimethyl sulfide [periplasm]

68. Dopamine transport via diffusion (extracellular to periplasm) (DOPAtex)
   Dopamine [extraorganism] <-> Dopamine [periplasm]

69. D-serine transport via diffusion (extracellular to periplasm) (DSERtex)
   ser-D [extraorganism] <-> ser-D [periplasm]

70. DTMP transport via diffusion (extracellular to periplasm) (DTMPtex)
   DTMP C10H13N2O8P [extraorganism] <-> DTMP C10H13N2O8P [periplasm]

71. DUMP transport via diffusion (extracellular to periplasm) (DUMPtex)
   DUMP C9H11N2O8P [extraorganism] <-> DUMP C9H11N2O8P [periplasm]

72. Ethanolamine transport via diffusion (extracellular) (ETHAtex)
   Ethanolamine [extraorganism] <-> Ethanolamine [periplasm]

73. Ethanesulfonate transport via diffusion (extracellular to periplasm) (ETHSO3tex)
   Ethanesulfonate [extraorganism] <-> Ethanesulfonate [periplasm]

74. Ethanol transport via diffusion (extracellular to periplasm) (ETOHtex)
   Ethanol [extraorganism] <-> Ethanol [periplasm]

75. Fructose 6-phosphate transport via diffusion (extracellular to periplasm) (F6Ptex)
   D-Fructose 6-phosphate [extraorganism] <-> D-Fructose 6-phosphate [periplasm]

76. Formaldehyde transport via diffusion (extracellular to periplasm) (FALDtex)
   Formaldehyde [extraorganism] <-> Formaldehyde [periplasm]

77. Iron (II) transport via diffusion (extracellular to periplasm) (FE2tex)
   Fe2+ [extraorganism] <-> Fe2+ [periplasm]

78. Iron (III) transport via diffusion (extracellular to periplasm) (FE3tex)
   Iron (Fe3+) [extraorganism] <-> Iron (Fe3+) [periplasm]

79. Formate transport via diffusion (extracellular to periplasm) (FORtex)
   Formate [extraorganism] <-> Formate [periplasm]

80. Fructoselysine transporter via diffusion (extracellular) (FRULYStex)
   Fructoselysine [extraorganism] <-> Fructoselysine [periplasm]

81. D-fructuronate transport via diffusion (extracellular) (FRUURtex)
   D-Fructuronate [extraorganism] <-> D-Fructuronate [periplasm]

82. D-fructose transport via diffusion (extracellular to periplasm) (FRUtex)
   D-Fructose [extraorganism] <-> D-Fructose [periplasm]

83. L-fucose transport via diffusion (extracellular to periplasm) (FUCtex)
   fuc-L [extraorganism] <-> fuc-L [periplasm]

84. Fumarate transport via diffusion (extracellular to periplasm) (FUMtex)
   Fumarate [extraorganism] <-> Fumarate [periplasm]

85. Fusidic acid transport via diffusion (extracellular to periplasm) (FUSAtex)
   Fusidic acid [extraorganism] <-> Fusidic acid [periplasm]

86. D-glucose 1-phosphate transport via diffusion (G1Ptex)
   D-Glucose 1-phosphate [extraorganism] <-> D-Glucose 1-phosphate [periplasm]

87. Glycero-3-phosphoethanolamine transport via diffusion (extracellular to periplasm) (G3PEtex)
   Sn-Glycero-3-phosphoethanolamine [extraorganism] <-> Sn-Glycero-3-phosphoethanolamine [periplasm]

88. Glycero-3-phospho-1-inositol transport via diffusion (extracellular to periplasm) (G3PItex)
   Sn-Glycero-3-phospho-1-inositol [extraorganism] <-> Sn-Glycero-3-phospho-1-inositol [periplasm]

89. Glycerophosphserine transport via diffusion (extracellular to periplasm) (G3PStex)
   Glycerophosphoserine [extraorganism] <-> Glycerophosphoserine [periplasm]

90. Glucose 6-phosphate transport via diffusion (extracellular to periplasm) (G6Ptex)
   D-Glucose 6-phosphate [extraorganism] <-> D-Glucose 6-phosphate [periplasm]

91. Beta D-galactose transport via diffusion (extracellular to periplasm) (GALBDtex)
   gal-bD [extraorganism] <-> gal-bD [periplasm]

92. L-galactonate transport via diffusion (extracellular to periplasm) (GALCTNLtex)
   galctn-L [extraorganism] <-> galctn-L [periplasm]

93. D-galactonate transport via diffusion (extracellular to periplasm) (GALCTNtex)
   galctn-D [extraorganism] <-> galctn-D [periplasm]

94. Galactitol transport via diffusion (extracellular to periplasm) (GALTtex)
   Galactitol [extraorganism] <-> Galactitol [periplasm]

95. D-galacturonate transport via diffusion (extracellular to periplasm) (GALURtex)
   D-Galacturonate [extraorganism] <-> D-Galacturonate [periplasm]

96. D-glucosamine 6-phosphate transport via diffusion (extracellular to periplasm) (GAMAN6Ptex)
   D-Glucosamine 6-phosphate [extraorganism] <-> D-Glucosamine 6-phosphate [periplasm]

97. D-glucosamine transport via diffusion (extracellular to periplasm) (GAMtex)
   D-Glucosamine [extraorganism] <-> D-Glucosamine [periplasm]

98. Gamma-butyrobetaine transport via diffusion (extracellular to periplasm) (GBBTNtex)
   Gamma-butyrobetaine [extraorganism] <-> Gamma-butyrobetaine [periplasm]

99. GDP transport via diffusion (extracellular to periplasm) (GDPtex)
   GDP C10H12N5O11P2 [extraorganism] <-> GDP C10H12N5O11P2 [periplasm]

100. D-gluconate transport via diffusion (extracellular to periplasm) (GLCNtex)
   D-Gluconate [extraorganism] <-> D-Gluconate [periplasm]

101. D-glucuronate 1-phosphate transport via diffusion (extracellular to periplasm) (GLCUR1Ptex)
   D-Glucuronate 1-phosphate [extraorganism] <-> D-Glucuronate 1-phosphate [periplasm]

102. Glyceraldehyde transport via diffusion (extracellular to periplasm) (GLYALDtex)
   D-Glyceraldehyde [extraorganism] <-> D-Glyceraldehyde [periplasm]

103. Glycine betaine transport via diffusion (extracellular to periplasm) (GLYBtex)
   Glycine betaine [extraorganism] <-> Glycine betaine [periplasm]

104. Glycerol-3-phosphate transport via diffusion (extracellular to periplasm) (GLYC3Ptex)
   Glycerol 3-phosphate [extraorganism] <-> Glycerol 3-phosphate [periplasm]

105. Glycolate transport via diffusion (extracellular to periplasm) (GLYCLTtex)
   Glycolate C2H3O3 [extraorganism] <-> Glycolate C2H3O3 [periplasm]

106. Glycerol transport via diffusion (extracellular to periplasm) (GLYCtex)
   Glycerol [extraorganism] <-> Glycerol [periplasm]

107. Glycine transport via diffusion (extracellular to periplasm) (GLYtex)
   Glycine [extraorganism] <-> Glycine [periplasm]

108. GMP transport via diffusion (extracellular to periplasm) (GMPtex)
   GMP C10H12N5O8P [extraorganism] <-> GMP C10H12N5O8P [periplasm]

109. Guanosine transport via diffusion (extracellular to periplasm) (GSNtex)
   Guanosine [extraorganism] <-> Guanosine [periplasm]

110. Glutathione (ox) transport via diffusion (extracellular to periplasm) (GTHOXtex)
   Oxidized glutathione [extraorganism] <-> Oxidized glutathione [periplasm]

111. GTP transport via diffusion (extracellular to periplasm) (GTPtex)
   GTP C10H12N5O14P3 [extraorganism] <-> GTP C10H12N5O14P3 [periplasm]

112. Hydrogen peroxide transport via diffusion (external) (H2O2tex)
   Hydrogen peroxide [extraorganism] <-> Hydrogen peroxide [periplasm]

113. Hydrogen transport via diffusion (extracellular to periplasm) (H2tex)
   Hydrogen [extraorganism] <-> Hydrogen [periplasm]

114. 3-hydroxycinnamic acid transport via diffusion (extracellular to periplasm) (HCINNMtex)
   3-hydroxycinnamic acid [extraorganism] <-> 3-hydroxycinnamic acid [periplasm]

115. Mercury (Hg+2) transport via diffusion (extracellular to periplasm) (HG2tex)
   Mercury charged 2 Hg [extraorganism] <-> Mercury charged 2 Hg [periplasm]

116. L-histidine transport via diffusion (extracellular to periplasm) (HIStex)
   his-L [extraorganism] <-> his-L [periplasm]

117. Hexanoate transport via diffusion (extracellular to periplasm) (HXAtex)
   Hexanoate (n-C6:0) [extraorganism] <-> Hexanoate (n-C6:0) [periplasm]

118. Hypoxanthine transport via diffusion (extracellular to periplasm) (HYXNtex)
   Hypoxanthine [extraorganism] <-> Hypoxanthine [periplasm]

119. Proton transport via diffusion (extracellular to periplasm) (Htex)
   H+ [extraorganism] <-> H+ [periplasm]

120. L-idonate transport via diffusion (extracellular to periplasm) (IDONtex)
   idon-L [extraorganism] <-> idon-L [periplasm]

121. L-isoleucine transport via diffusion (extracellular to periplasm) (ILEtex)
   ile-L [extraorganism] <-> ile-L [periplasm]

122. IMP transport via diffusion (extracellular to periplasm) (IMPtex)
   IMP C10H11N4O8P [extraorganism] <-> IMP C10H11N4O8P [periplasm]

123. Indole transport via diffusion (extracellular to periplasm) (INDOLEtex)
   Indole [extraorganism] <-> Indole [periplasm]

124. Inositol transport via diffusion (extracellular to periplasm) (INSTtex)
   Myo-Inositol [extraorganism] <-> Myo-Inositol [periplasm]

125. Isethionate transport via diffusion (extracellular to periplasm) (ISETACtex)
   Isethionic acid [extraorganism] <-> Isethionic acid [periplasm]

126. Potassium transport via diffusion (extracellular to periplasm) (Ktex)
   Potassium [extraorganism] <-> Potassium [periplasm]

127. L-alanyl-D-glutamate transport via diffusion (extracellular to periplasm) (LALADGLUtex)
   L-alanine-D-glutamate [extraorganism] <-> L-alanine-D-glutamate [periplasm]

128. L-alanyl-L-glutamate transport via diffusion (extracellular to periplasm) (LALALGLUtex)
   L-alanine-L-glutamate [extraorganism] <-> L-alanine-L-glutamate [periplasm]

129. Lactose transport via diffusion (extracellular to periplasm) (LCTStex)
   Lactose C12H22O11 [extraorganism] <-> Lactose C12H22O11 [periplasm]

130. L-leucine transport via diffusion (extracellular to periplasm) (LEUtex)
   leu-L [extraorganism] <-> leu-L [periplasm]

131. Lipoate transport via diffusion (extracellular to periplasm) (LIPOtex)
   Lipoate [extraorganism] <-> Lipoate [periplasm]

132. L-lysine transport via diffusion (extracellular to periplasm) (LYStex)
   lys-L [extraorganism] <-> lys-L [periplasm]

133. L-Lyxose transport via diffusion (extracellular to periplasm) (LYXtex)
   lyx-L [extraorganism] <-> lyx-L [periplasm]

134. D-Malate transport via diffusion (extracellular to periplasm) (MALDtex)
   mal-D [extraorganism] <-> mal-D [periplasm]

135. Malate transport via diffusion (extracellular to periplasm) (MALtex)
   mal-L [extraorganism] <-> mal-L [periplasm]

136. Mannose 6-phosphate transport via diffusion (extracellular to periplasm) (MAN6Ptex)
   D-Mannose 6-phosphate [extraorganism] <-> D-Mannose 6-phosphate [periplasm]

137. 2-O-alpha-mannosyl-D-glycerate transport via diffusion (extracellular to periplasm) (MANGLYCtex)
   2(alpha-D-Mannosyl)-D-glycerate [extraorganism] <-> 2(alpha-D-Mannosyl)-D-glycerate [periplasm]

138. Methanol transport via diffusion (extracellular to periplasm) (MEOHtex)
   Methanol [extraorganism] <-> Methanol [periplasm]

139. D-methionine transport via diffusion (extracellular to periplasm) (METDtex)
   met-D [extraorganism] <-> met-D [periplasm]

140. L-methionine R-oxide diffusion (extracellular) (METSOX2tex)
   metsox-R-L [extraorganism] <-> metsox-R-L [periplasm]

141. L-methionine transport via diffusion (extracellular to periplasm) (METtex)
   met-L [extraorganism] <-> met-L [periplasm]

142. S-methyl-L-methionine transport via diffusion (extracellular to periplasm) (MMETtex)
   S-Methyl-L-methionine [extraorganism] <-> S-Methyl-L-methionine [periplasm]

143. Mannitol transport via diffusion (extracellular to periplasm) (MNLtex)
   D-Mannitol [extraorganism] <-> D-Mannitol [periplasm]

144. Manganese (Mn+2) transport via diffusion (extracellular to periplasm) (MNtex)
   Manganese [extraorganism] <-> Manganese [periplasm]

145. Molybdate transport via diffusion (extracellular to periplasm) (MOBDtex)
   Molybdate [extraorganism] <-> Molybdate [periplasm]

146. Methanesulfonate transport via diffusion (extracellular to periplasm) (MSO3tex)
   Methanesulfonate [extraorganism] <-> Methanesulfonate [periplasm]

147. Nitrious oxide transport via diffusion (extracellular to periplasm) (N2Otex)
   Nitrous oxide [extraorganism] <-> Nitrous oxide [periplasm]

148. Nicotinic acid transport via diffusion (extracellular to periplasm) (NACtex)
   Nicotinate [extraorganism] <-> Nicotinate [periplasm]

149. Sodium transport via diffusion (extracellular to periplasm) (NAtex)
   Sodium [extraorganism] <-> Sodium [periplasm]

150. Nickel transport via diffusion (extracellular to periplasm) (NI2tex)
   Nickel [extraorganism] <-> Nickel [periplasm]

151. NMN transport via diffusion (extracellular to periplasm) (NMNtex)
   NMN C11H14N2O8P [extraorganism] <-> NMN C11H14N2O8P [periplasm]

152. Nitrite transport via diffusion (extracellular to periplasm) (NO2tex)
   Nitrite [extraorganism] <-> Nitrite [periplasm]

153. Superoxide anion transport via diffusion (extracellular to periplasm) (O2Stex)
   Superoxide anion [extraorganism] <-> Superoxide anion [periplasm]

154. Oxygen transport via diffusion (extracellular to periplasm) (O2tex)
   O2 [extraorganism] <-> O2 [periplasm]

155. Octanoate transport via diffusion (extracellular to periplasm) (OCTAtex)
   Octanoate (n-C8:0) [extraorganism] <-> Octanoate (n-C8:0) [periplasm]

156. Ornithine transport via diffusion (extracellular to periplasm) (ORNtex)
   Ornithine [extraorganism] <-> Ornithine [periplasm]

157. Orotate transport via diffusion (extracellular to periplasm) (OROTtex)
   Orotate C5H3N2O4 [extraorganism] <-> Orotate C5H3N2O4 [periplasm]

158. Phenethylacetaldehyde transport via diffusion (extracellular to periplasm) (PACALDtex)
   Phenylacetaldehyde [extraorganism] <-> Phenylacetaldehyde [periplasm]

159. Phenethylamine transport via diffusion (extracellular to periplasm) (PEAMNtex)
   Phenethylamine [extraorganism] <-> Phenethylamine [periplasm]

160. Pantothenate transport via diffusion (extracellular to periplasm) (PNTOtex)
   (R)-Pantothenate [extraorganism] <-> (R)-Pantothenate [periplasm]

161. Propanal transport via diffusion (extracellular to periplasm) (PPALtex)
   Propanal [extraorganism] <-> Propanal [periplasm]

162. Propionate transport via diffusion (PPAtex)
   Propionate (n-C3:0) [extraorganism] <-> Propionate (n-C3:0) [periplasm]

163. 3-phenylpropionate transport via diffusion (extracellular to periplasm) (PPPNtex)
   Phenylpropanoate [extraorganism] <-> Phenylpropanoate [periplasm]

164. L-Prolinylglycine transport via diffusion (extracellular to periplasm) (PROGLYtex)
   L-Prolinylglycine [extraorganism] <-> L-Prolinylglycine [periplasm]

165. L-proline transport via diffusion (extracellular to periplasm) (PROtex)
   pro-L [extraorganism] <-> pro-L [periplasm]

166. Psicoselysine transporter via diffusion (extracellular) (PSCLYStex)
   Psicoselysine [extraorganism] <-> Psicoselysine [periplasm]

167. Phospho-L-serine transport via diffusion (extracellular to periplasm) (PSERtex)
   pser-L [extraorganism] <-> pser-L [periplasm]

168. Putrescine transport via diffusion (extracellular to periplasm) (PTRCtex)
   Putrescine [extraorganism] <-> Putrescine [periplasm]

169. Pyridoxamine transport via diffusion (extracellular) (PYDAMtex)
   Pyridoxamine [extraorganism] <-> Pyridoxamine [periplasm]

170. Pyridoxine transport via diffusion (extracellular) (PYDXNtex)
   Pyridoxine [extraorganism] <-> Pyridoxine [periplasm]

171. Quinate transport via diffusion (extracellular to periplasm) (QUIN2tex)
   Quinate [extraorganism] <-> Quinate [periplasm]

172. Ribose 5-phosphate transport via diffusion (extracellular to periplasm) (R5Ptex)
   Alpha-D-Ribose 5-phosphate [extraorganism] <-> Alpha-D-Ribose 5-phosphate [periplasm]

173. Ribose transport via diffusion (extracellular to periplasm) (RIBtex)
   rib-D [extraorganism] <-> rib-D [periplasm]

174. D-sorbitol transport via diffusion (extracellular to periplasm) (SBTtex)
   sbt-D [extraorganism] <-> sbt-D [periplasm]

175. Shikimate transport via diffusion (extracellular to periplasm) (SKMtex)
   Shikimate [extraorganism] <-> Shikimate [periplasm]

176. Selenite transport via diffusion (extracellular to periplasm) (SLNTtex)
   Selenite [extraorganism] <-> Selenite [periplasm]

177. Sulfite transport via diffusion (extracellular to periplasm) (SO3tex)
   Sulfite [extraorganism] <-> Sulfite [periplasm]

178. Sulfate transport via diffusion (extracellular to periplasm) (SO4tex)
   Sulfate [extraorganism] <-> Sulfate [periplasm]

179. Spermidine transport via diffusion (extracellular to periplasm) (SPMDtex)
   Spermidine [extraorganism] <-> Spermidine [periplasm]

180. Succinate transport via diffusion (extracellular to periplasm) (SUCCtex)
   Succinate [extraorganism] <-> Succinate [periplasm]

181. Sucrose transport transport via diffusion (extracellular to periplasm) (SUCRtex)
   Sucrose C12H22O11 [extraorganism] <-> Sucrose C12H22O11 [periplasm]

182. D-tartrate transport via diffusion (extracellular to periplasm) (TARTRDtex)
   tartr-D [extraorganism] <-> tartr-D [periplasm]

183. Taurine transport via diffusion (extracellular to periplasm) (TAURtex)
   Taurine C2H7NO3S [extraorganism] <-> Taurine C2H7NO3S [periplasm]

184. Thymidine transport via diffusion (extracellular to periplasm) (THMDtex)
   Thymidine C10H14N2O5 [extraorganism] <-> Thymidine C10H14N2O5 [periplasm]

185. Thiamine transport via diffusion (extracellular to periplasm) (THMtex)
   Thiamin [extraorganism] <-> Thiamin [periplasm]

186. L-threonine transport via diffusion (extracellular to periplasm) (THRtex)
   thr-L [extraorganism] <-> thr-L [periplasm]

187. Trimethylamine N-oxide transport via diffusion (extracellular to periplasm) (TMAOtex)
   Trimethylamine N-oxide [extraorganism] <-> Trimethylamine N-oxide [periplasm]

188. Trimethylamine transport via diffusion (extracellular to periplasm) (TMAtex)
   Trimethylamine [extraorganism] <-> Trimethylamine [periplasm]

189. L-tryptophan transport via diffusion (extracellular to periplasm) (TRPtex)
   trp-L [extraorganism] <-> trp-L [periplasm]

190. Thiosulfate transport via diffusion (extracellular to periplasm) (TSULtex)
   Thiosulfate [extraorganism] <-> Thiosulfate [periplasm]

191. Tungstate transport via diffusion (extracellular to periplasm) (TUNGStex)
   Tungstate [extraorganism] <-> Tungstate [periplasm]

192. Tyramine transport via diffusion (extracellular to periplasm) (TYMtex)
   Tyramine [extraorganism] <-> Tyramine [periplasm]

193. L-tyrosine transport via diffusion (extracellular to periplasm) (TYRtex)
   tyr-L [extraorganism] <-> tyr-L [periplasm]

194. UDP-N-acetyl-D-glucosamine transport via diffusion (extracellular to periplasm) (UACGAMtex)
   UDP-N-acetyl-D-glucosamine [extraorganism] <-> UDP-N-acetyl-D-glucosamine [periplasm]

195. UDPgalactose transport via diffusion (extracellular to periplasm) (UDPGALtex)
   UDPgalactose [extraorganism] <-> UDPgalactose [periplasm]

196. UDPglucose transport via diffusion (extracellular to periplasm) (UDPGtex)
   UDPglucose [extraorganism] <-> UDPglucose [periplasm]

197. UMP transport via diffusion (extracellular to periplasm) (UMPtex)
   UMP C9H11N2O9P [extraorganism] <-> UMP C9H11N2O9P [periplasm]

198. Uracil transport via diffusion (extracellular to periplasm) (URAtex)
   Uracil [extraorganism] <-> Uracil [periplasm]

199. Urea transport via diffusion (extracellular to periplasm) (UREAtex)
   Urea CH4N2O [extraorganism] <-> Urea CH4N2O [periplasm]

200. L-valine transport via diffusion (extracellular to periplasm) (VALtex)
   val-L [extraorganism] <-> val-L [periplasm]

201. L-xylulose transport via diffusion (extracellular to periplasm) (XYLUtex)
   xylu-L [extraorganism] <-> xylu-L [periplasm]

202. D-xylose transport via diffusion (extracellular to periplasm) (XYLtex)
   xyl-D [extraorganism] <-> xyl-D [periplasm]

203. Zinc (Zn+2) transport via diffusion (extracellular to periplasm) (Zn2tex)
   Zinc [extraorganism] <-> Zinc [periplasm]